One subsystem of 2702.499 (emmamglass/bacterialvaginosis_interactions), a genome-scale metabolic model of Gardnerella vaginalis: 3 reactions and 6 genes.
The model file names no subsystems; reactions are grouped by the subsystem or pathway that their identifiers have in BiGG, VMH, KEGG or MetaCyc, so a group may be only a fragment of its pathway.
The model names genes by KEGG entries, such as gvg:HMPREF0421_20758. These are probably homologs, not this organism's own genes.

1. ATP:carbamate phosphotransferase, EC 2.7.2.2
   Carbamate + ATP <-> ADP + Carbamoylphosphate  (cytosol)
   Genes: haxi:HAALTHF_04080n or gvg:HMPREF0421_20758 or gvg:HMPREF0421_20757

2. reduced ferredoxin:dinitrogen oxidoreductase (ATP-hydrolysing), EC 1.18.6.1
   N2 + 16 H2O + 16 ATP + 8 Reducedferredoxin <-> H2 + 16 ADP + 16 Phosphate + 2 NH3 + 6 H+ + 8 Oxidizedferredoxin  (cytosol)
   Genes: cyp:PCC8801_1785 or mmob:F6R98_04795

3. ammonium-hydroxide:NADP+ oxidoreductase, EC 1.7.1.4
   Nitrite + 3 NADH + 4 H+ -> NH4OH + H2O + 3 NAD  (cytosol)
   Genes: mah:MEALZ_2286

Subsystem: Nitrogen metabolism